A KEGG organism pathway
Organism: Pandoraea pnomenusa DSM 16536 (Prokaryotes > Bacteria > Betaproteobacteria > Pandoraea)
Genes are placed on KEGG's reference pathway by orthology. The organism may not use every step.

Reactions:
- Cephalosporin C => (7R)-7-(5-Carboxy-5-oxopentanoyl)aminocephalosporinate. Cephalosporin C + H2O + Oxygen <=> (7R)-7-(5-Carboxy-5-oxopentanoyl)aminocephalosporinate + Ammonia + Hydrogen peroxide (R07400, EC 1.4.3.3). Catalysed by D-amino-acid oxidase: LV28_16850.
- Penicillin => 6-Aminopenicillanate. Penicillin + H2O <=> Carboxylate + 6-Aminopenicillanate (R02170, EC 3.5.1.11). Catalysed by penicillin G amidase: LV28_02540, LV28_11750.
- Penicillin => Penicilloic acid. Penicillin + H2O <=> Penicilloic acid (R06363, EC 3.5.2.6). Catalysed by beta-lactamase class A: LV28_09535.

The pathway described above: Penicillin and cephalosporin biosynthesis - Pandoraea pnomenusa DSM 16536
KEGG pathway ppnm00311
Class: Metabolism > Biosynthesis of other secondary metabolites

Penicillins (Penams) and cephalosporins (cephems) are beta-lactam antibiotics containing 6-aminopenicillanate (6-APA) and 7-aminocephalosporanate (7-ACA) nuclei, respectively. 6-APA and 7-ACA are key intermediates for a variety of semisynthetic penicillin and cephalosporin derivatives. Penicillins are produced only by fungi, while cephalosporins (including cephamycins) are produced by fungi and bacteria. Both antibiotics are synthesized from L-2-aminoadipate, L-cysteine and L-valine through a common pathway. It starts with the condensation of these three amino acids by the non-ribosomal peptide synthetase to form the tripeptide delta-(L-2-aminoadipyl)-L-cysteinyl-D-valine (ACV). The linear ACV tripeptide is then converted to bicyclic isopenicillin N by isopenicillin N synthase, in which the beta-lactam ring is formed. Isopenicillin N is the branch point of penicillin and cephalosporin pathways.
